One subsystem of Path2Models BMID000000140237, a genome-scale metabolic model of Campylobacter jejuni subsp. jejuni serotype HS:41 (strain ICDCCJ07001): 4 reactions and 5 genes.
The model assigns no subsystems; reactions are grouped by the KEGG pathway of their KEGG reaction, so a group may be only a fragment of its pathway. Arrows are two-way because the pipeline did not curate directions.

reaction | equation | compartment | EC | gene rule | PMID
acetyl-CoA:phosphate acetyltransferase | CoA + acetyl phosphate(2-) <=> acetyl-CoA(4-) + phosphate | intracellular | 2.3.1.8 | ICDCCJ_625 | -
(5-L-glutamyl)-peptide:taurine 5-glutamyltransferase | taurine + (5-L-Glutamyl)-peptide <=> a peptide + 5-Glutamyl-taurine | intracellular | 2.3.2.2 | ICDCCJ_35 | -
ATP:acetate phosphotransferase | acetyl phosphate(2-) + ADP <=> acetate + ATP | intracellular | 2.7.2.1, 2.7.2.15 | ICDCCJ_626 | -
L-glutamate:NAD+ oxidoreductase (deaminating) | H2O + NAD(+) + L-glutamate <=> H(+) + NADH(2-) + NH4(+) + 2-oxoglutarate | intracellular | 1.4.1.2, 1.4.1.3, 1.4.1.4 | ICDCCJ_08 or ICDCCJ_734 | -

Subsystem: Taurine and hypotaurine metabolism